0_base (AuReMe/MeneVal), a genome-scale metabolic model of an organism or community that the file does not name: subsystems with one or two reactions (part 3 of 4)
The model file names no subsystems; reactions are grouped by the subsystem or pathway that their identifiers have in BiGG, VMH, KEGG or MetaCyc, so a group may be only a fragment of its pathway.

stachyose degradation
- H2O + stachyose -> α-D-galactopyranose + raffinose in the cytosol. Alpha-galactosidase, encoded by (c5124) or (c1174) or (c1920).

sulfolactate degradation III
- L-cysteate + 2-oxoglutarate <-> L-glutamate + 3-sulfopyruvate in the cytosol. Aspartate aminotransferase, encoded by (c2831) or (c1070) or (c2916) or (c1863).

xanthan biosynthesis
- UDP-α-D-glucose + di-trans,octa-cis-undecaprenyl phosphate -> α-D-Glc-PP-Und + UMP in the cytosol. Putative colanic biosynthesis UDP-glucose lipid carrier transferase, encoded by c2572.

D-galactose degradation IV
- galactitol + NADP+ <-> Galactose + NADPH + H+ in the cytosol. D-Galactose:NADP+ 1-oxidoreductase, encoded by c0244.

L-ascorbate degradation IV
- NAD+ + L-idonate -> NADH + 5-dehydro-D-gluconate + H+ in the cytosol. L-idonate 5-dehydrogenase, encoded by c5368.

starch degradation V
- a maltodextrin + D-glucopyranose <-> maltose + a maltodextrin in the cytosol. 4-α-glucosyltransferase, encoded by c4193.

hydrogen production V
- a reduced hydrogenase 3 + H+ -> H2 + an oxidized hydrogenase 3 in the cytosol. hydrogenase, encoded by (c3282) or (c3281) or (c3283) or (c3284) or (c3279) or (c3280).

superpathway of photosynthetic hydrogen production
- a plastoquinone + NAD(P)H + H+ <-> NAD(P)+ + a plastoquinol in the cytosol. NAD(P)H dehydrogenase (plastoquinone), encoded by c3768.

1,4-dihydroxy-6-naphthoate biosynthesis II
- 6-amino-6-deoxyfutalosine + H2O -> dehypoxanthine futalosine + adenine in the cytosol. 6-amino-6-deoxyfutalosine hydrolase, encoded by c0195.

tRNA methylation (yeast)
- S-adenosyl-L-methionine + a guanine10 in tRNA -> S-adenosyl-L-homocysteine + an N2-methylguanine10 in tRNA + H+ in the cytosol. tRNA (Guanosine-2'-O-)-methyltransferase, encoded by c4476.
- S-adenosyl-L-methionine + guanine37 in tRNAPhe -> S-adenosyl-L-homocysteine + an N1-methylguanine37 in tRNAPhe + H+ in the cytosol. RXN-14517, encoded by c3128.

two-component alkanesulfonate monooxygenase
- 2 H+ + NADPH + FMN -> FMNH2 + NADP+ in the cytosol. FMN reductase, encoded by (c1080) or (c1144) or (c3323) or (c4791) or (c4636) or (c1894).
- FMNH2 + an alkylsulfonate + dioxygen -> sulfite + an aldehyde + H2O + FMN + 2 H+ in the cytosol. Alkanesulfonate monooxygenase, encoded by c1078.

ethylene biosynthesis III (microbes)
- 2 dioxygen + 2 Fe2+ -> 2 Fe3+ + 2 superoxide in the cytosol. RXN-12541, no gene assigned.

4-oxopentanoate degradation
- propanoyl-CoA + acetyl-CoA <-> coenzyme A + 3-oxopentanoyl-CoA in the cytosol. RXN-12561, encoded by (c2767) or (c3441).

thiamine diphosphate biosynthesis II (Bacillus)
- 4-amino-2-methyl-5-(diphosphooxymethyl)pyrimidine + 2-(2-carboxy-4-methylthiazol-5-yl)ethyl phosphate + 2 H+ -> CO2 + thiamine phosphate + diphosphate in the cytosol. Thiamine-phosphate pyrophosphorylase, encoded by c4950.
- thiamine phosphate + ATP -> ADP + thiamine diphosphate in the cytosol. Thiamine-monophosphate kinase, encoded by c0528.

thiamine diphosphate biosynthesis I (E. coli)
- 4-amino-2-methyl-5-(diphosphooxymethyl)pyrimidine + 2-[(2R,5Z)-2-carboxy-4-methylthiazol-5(2H)-ylidene]ethyl phosphate + 2 H+ -> CO2 + thiamine phosphate + diphosphate in the cytosol. thiamin phosphate synthase, encoded by c4950.

chitin degradation II (Vibrio)
- N,N',N''-triacetylchitotriose + H2O -> N,N'-diacetylchitobiose + N-Acetyl-D-glucosamine in the cytosol. chitotriose β-N-acetylglucosaminidase, encoded by c1380.
- H2O + N,N'-diacetylchitobiose -> 2 N-Acetyl-D-glucosamine in the cytosol. N,N'-diacetylchitobiose β-N-acetylglucosaminidase, encoded by c1380.

NADH repair
- NADH + H2O -> (S)-NADHX in the cytosol. RXN-12753, no gene assigned.
- H2O + NADH -> (R)-NADHX in the cytosol. RXN-12754, no gene assigned.

8-oxo-(d)GTP detoxification II
- H2O + 8-oxo-dGDP -> H+ + phosphate + 8-oxo-dGMP in the cytosol. 8-oxo-dGDP phosphatase, encoded by c0117.
- 8-oxo-GDP + H2O -> 8-oxo-GMP + H+ + phosphate in the cytosol. RXN-14002, encoded by c0117.

L-ascorbate degradation III
- dioxygen + 2 dehydroascorbate -> 2 cyclic-2,3-O-oxalyl-L-threonate in the cytosol. RXN-12869, no gene assigned.
- cyclic-2,3-O-oxalyl-L-threonate -> cyclic- 3,4-O-oxalyl-L-threonate in the cytosol. RXN-12872, no gene assigned.

lipoate biosynthesis and incorporation III (Bacillus)
- [glycine cleavage system lipoyl-carrier protein]-L-lysine + an octanoyl-[acp] -> a soluble [acyl-carrier protein] + a [glycine-cleavage complex H protein] N6-octanoyl-L-lysine + H+ in the cytosol. octanoyl:GcvH transferase, encoded by c0720.
- 2 a reduced ferredoxin [iron-sulfur] cluster + a [lipoyl-carrier protein] N6-octanoyl-L-lysine + 2 S-adenosyl-L-methionine + an [Fe-S] cluster scaffold protein carrying a [4Fe-4S]+2 cluster + 6 H+ -> 2 5'-deoxyadenosine + a [lipoyl-carrier protein]-N6-[(R)-dihydrolipoyl]-L-lysine + 2 L-methionine + an [Fe-S] cluster scaffold protein + 2 S2- + 2 an oxidized ferredoxin [iron-sulfur] cluster + 4 Fe2+ in the cytosol. Lipoic acid synthetase, encoded by c0718.

lipoate salvage II
- (R)-lipoate + ATP + H+ -> diphosphate + [(R)-lipoyl]adenylate in the cytosol. Lipoate-protein ligase A, encoded by c5471.
- [glycine cleavage system lipoyl-carrier protein]-L-lysine + [(R)-lipoyl]adenylate -> AMP + a [glycine-cleavage complex H protein] N6-[(R)-lipoyl]-L-lysine + 2 H+ in the cytosol. Lipoate-protein ligase A, encoded by c5471.

4-hydroxyacetophenone degradation
- 4-acetoxyphenol + H2O -> H+ + acetate + hydroquinone in the cytosol. aryl-ester hydrolase, encoded by c4189.

(S)-propane-1,2-diol degradation
- H+ + 1-propanal + NADH -> propan-1-ol + NAD+ in the cytosol. Propane-1,3-diol:NAD+ 1-oxidoreductase, encoded by c1911.

UREA CYCLE
- ammonium + 2 ATP + hydrogencarbonate -> carbamoyl phosphate + 2 H+ + 2 ADP + phosphate in the cytosol. Carbamoyl-phosphate synthase, encoded by (c0041) or (c0040).

UDP-N,N'-diacetylbacillosamine biosynthesis
- UDP-N-acetyl-α-D-glucosamine -> UDP-2-acetamido-2,6-dideoxy-α-D-xylo-hex-4-ulose + H2O in the cytosol. UDP-N-acetyl-alpha-D-glucosamine hydro-lyase, encoded by (c2571) or (c4713) or (c3720).

heptadecane biosynthesis
- a soluble [acyl-carrier protein] + stearate + ATP -> a stearoyl-[acp] + diphosphate + AMP in the cytosol. acyl-[acyl-carrier-protein] synthetase  (n-C18:0), encoded by c3431.

Biosynthesis of unsaturated fatty acids
- H2O + dihomo γ-linolenoyl-CoA -> coenzyme A + H+ + di-homo-γ-linolenate in the cytosol. rxn11717, encoded by (c0571) or (c0815) or (c1719).

C4 photosynthetic carbon assimilation cycle, NAD-ME type
- L-aspartate + 2-oxoglutarate <-> L-glutamate + oxaloacetate in the cytosol. Aspartate aminotransferase, encoded by (c2831) or (c1070) or (c2916) or (c1863).

L-phenylalanine degradation V
- 4a-hydroxy-N10-formyltetrahydrofolate -> H2O + an N10-formyl-7,8-dihydrofolate in the cytosol. RXN-13908, encoded by c0863.
- NADH + an N10-formyl-7,8-dihydrofolate + H+ -> NAD+ + an N10-formyltetrahydrofolate in the cytosol. RXN-13909, encoded by (c0664) or (c3075).

UTP and CTP dephosphorylation I
- H2O + UMP -> phosphate + uridine in the cytosol. Uridine 5'-monophosphate phosphohydrolase, encoded by (c2832) or (c5454) or (c3311) or (c0600) or (c4895 and c4896 and c4898) or (c0750) or (c4898) or (c4895).
- CMP + H2O -> phosphate + cytidine in the cytosol. Cytidine-5'-monophosphate phosphohydrolase, encoded by (c4898) or (c4895) or (c0600) or (c2832) or (c5454) or (c3311) or (c4895 and c4896 and c4898) or (c0750).

indole-3-acetate biosynthesis V (bacteria and fungi)
- (indol-3-yl)acetonitrile + 2 H2O -> ammonium + (indol-3-yl)acetate in the cytosol. 3-Indoleacetonitrile aminohydrolase, encoded by c0716.

L-arginine degradation I (arginase pathway)
- H2O + NAD+ + L-glutamate-5-semialdehyde -> NADH + 2 H+ + L-glutamate in the cytosol. L-Glutamate 5-semialdehyde:NAD+ oxidoreductase, encoded by c1151.

phospholipid remodeling (phosphatidylethanolamine, yeast)
- H2O + 1-(oleoyl)-sn-glycero-3-phosphoethanolamine -> oleate + sn-glycero-3-phosphoethanolamine + H+ in the cytosol. Lysophospholipase L2, encoded by c4747.
- H2O + sn-glycero-3-phosphoethanolamine -> ethanolamine + sn-glycerol 3-phosphate + H+ in the cytosol. glycerophosphorylethanolamine phosphodiesterase, encoded by (c2780) or (c4238).

pyrimidine deoxyribonucleotides dephosphorylation
- H2O + 5-hydroxy-CTP -> diphosphate + 5-hydroxy-CMP + H+ in the cytosol. RXN-14188, encoded by c2160.

Nicotinate and nicotinamide metabolism
- β-nicotinate D-ribonucleotide + H2O -> β-D-ribosylnicotinate + phosphate in the cytosol. Nicotinate D-ribonucleotide phosphohydrolase, encoded by (c4898) or (c4895) or (c0600) or (c2832) or (c5454).

baicalein degradation (hydrogen peroxide detoxification)
- hydrogen peroxide + baicalein -> 2 H2O + 6,7-dehydrobaicalein in the cytosol. baicalein peroxidase, encoded by (c3008) or (c4900).

ubiquinol-6 biosynthesis from 4-aminobenzoate (yeast)
- all-trans-hexaprenyl diphosphate + 4-aminobenzoate -> diphosphate + 3-all trans-hexaprenyl-4-aminobenzoate in the cytosol. p-aminobenzoate:hexaprenyldiphosphate heaxaprenyltransferase, encoded by c5010.
- 3-demethylubiquinol-6 + S-adenosyl-L-methionine -> H+ + S-adenosyl-L-homocysteine + ubiquinol-6 in the cytosol. 3-demethylubiquinol-6 3-O-methyltransferase, encoded by c2774.

sucrose biosynthesis II
- D-glucopyranose + a plant soluble heteroglycan <-> maltose + a plant soluble heteroglycan in the cytosol. 4-alpha-glucanotransferase, encoded by c4193.

starch biosynthesis
- a (1→4)-α-D-glucan -> a (1,6)-α-D-glucosyl-(1,4)-α-glucan in the cytosol. 1,4-alpha-glucan branching enzyme, encoded by c4219.
- α-amylose -> amylopectin in the cytosol. 1,4-alpha-glucan branching enzyme, encoded by c4219.

D-sorbitol degradation I
- D-sorbitol + NAD+ <-> keto-D-fructose + NADH + H+ in the cytosol. D-sorbitol 2-dehydrogenase, encoded by (c3067) or (c2178) or (c2181).
- keto-D-fructose -> β-D-fructofuranose in the cytosol. RXN-14515, no gene assigned.

dimethyl sulfide degradation II (oxidation)
- methanesulfinate + FMNH2 + dioxygen -> methanesulfonate + H2O + H+ + FMN in the cytosol. RXN-14710, no gene assigned.
- dioxygen + methanesulfonate + FMNH2 -> sulfite + H2O + formaldehyde + FMN + 2 H+ in the cytosol. Alkanesulfonate monooxygenase, encoded by c1078.

D-glucosaminate degradation
- 2-amino-2-deoxy-D-gluconate [extracellular] + an [HPr protein]-Nπ-phospho-L-histidine [cytosol] -> an [HPr]-L-histidine [cytosol] + 2-amino-2-deoxy-D-gluconate 6-phosphate [cytosol]. Nitrogen regulatory IIA protein, encoded by (c2618) or (c0755) or (c4912) or (c1959) or (c2704) or (c3896) or (c2135) or (c3964) or (c3888) or (c3257) or (c4644) or (c3258) or (c2223) or (c2952) or (c1373) or (c2013) or (c0458) or (c3515) or (c3891) or (c3895) or (c1958) or (c4416) or (c2137) or (c2619) or (c4906) or (c5284) or (c2136) or (c3897) or (c5283) or (c2962) or (c2702) or (c2950) or (c5339) or (c4487) or (c4984) or (c2926) or (c4985) or (c2925) or (c4908) or (c4907) or (c4486) or (c4758) or (c5406) or (c4278) or (c3256) or (c4279) or (c2224) or (c1957) or (c3516) or (c0158) or (c2951) or (c4277) or (c3408) or (c2617) or (c2226) or (c2922).

lincomycin A biosynthesis
- keto-D-fructose 6-phosphate <-> β-D-fructofuranose 6-phosphate in the cytosol. RXN-14812, no gene assigned.

anaerobic energy metabolism (invertebrates, mitochondrial)
- fumarate + a rhodoquinol -> succinate + a rhodoquinone in the cytosol. Fumarate reductase flavoprotein subunit, encoded by (c5239) or (c5241) or (c5242).

L-arginine biosynthesis IV (archaebacteria)
- ATP + an [amino-group carrier protein]-C-terminal-γ-(L-glutamyl)-L-glutamate -> ADP + an [amino-group carrier protein]-C-terminal-γ-(5-phospho-L-glutamyl)-L-glutamate in the cytosol. Acetylglutamate kinase, encoded by c4918.
- an [amino-group carrier protein]-C-terminal-γ-(L-ornithyl)-L-glutamate + 2-oxoglutarate <-> an [amino-group carrier protein]-C-terminal-γ-(L-glutamate 5-semialdehyde-2-yl)-L-glutamate + L-glutamate in the cytosol. Acetylornithine aminotransferase, encoded by (c2148) or (c4134).

glycine betaine degradation I
- L-serine -> 2-aminoprop-2-enoate + H2O in the cytosol. L-serine dehydratase 2, encoded by (c3870) or (c3365) or (c2219).

L-cysteine degradation II
- L-cysteine -> 2-aminoprop-2-enoate + hydrogen sulfide in the cytosol. RXN-15129, encoded by (c2014) or (c4631).

sterol:steryl ester interconversion (yeast)
- H2O + lanosteryl oleate -> H+ + lanosterol + oleate in the cytosol. lanosterol esterase, encoded by c0300 and c2514.
- H2O + ergosteryl oleate -> H+ + oleate + ergosterol in the cytosol. ergosterol esterase, encoded by c0300 and c2514.

2-chloroacrylate degradation I
- (S)-2-chloropropanoate + H2O -> H+ + chloride + (R)-lactate in the cytosol. 2-chloroacrylate reductase, encoded by c5454.

L-phenylalanine biosynthesis III (cytosolic, plants)
- L-tyrosine + 3-phenyl-2-oxopropanoate <-> L-phenylalanine + 3-(4-hydroxyphenyl)pyruvate in the cytosol. Aromatic-amino-acid aminotransferase, encoded by c5031.

GDP-L-colitose biosynthesis
- H+ + 2-GDP-[(2S,3S,6R)-5-amino-6-methyl-3,6-dihydro-2H-pyran-3-ol] -> 2-GDP-[(2S,3S,6R)-5-imino-6-methyloxan-3-ol] in the cytosol. RXN-15217, no gene assigned.
- 2-GDP-[(2S,3S,6R)-5-imino-6-methyloxan-3-ol] + H2O -> GDP-4-dehydro-3,6-dideoxy-α-D-mannose + ammonium in the cytosol. RXN-15218, no gene assigned.

drosopterin and aurodrosopterin biosynthesis
- H+ + 7,8-dihydropterin + H2O -> ammonium + 7,8-dihydrolumazine in the cytosol. dihydropterin deaminase, encoded by c3461.

sulfide oxidation III (persulfide dioxygenase)
- glutathione + S-sulfanylglutathione <-> glutathione disulfide + hydrogen sulfide in the cytosol. RXN-15348, no gene assigned.

Rapoport-Luebering glycolytic shunt
- a [protein]-L-histidine + 2,3-diphospho-D-glycerate <-> 3-phospho-D-glycerate + a [protein]-Nπ-phospho-L-histidine in the cytosol. Probable phosphoglycerate mutase 2, encoded by (c0831) or (c5482) or (c4438).

L-tryptophan degradation II (via pyruvate)
- L-tryptophan <-> indole + 2-aminoprop-2-enoate in the cytosol. Tryptophanase, encoded by c4631.

D-serine metabolism
- D-serine -> H2O + 2-aminoprop-2-enoate in the cytosol. D-serine dehydratase, encoded by c2901.

phosphopantothenate biosynthesis III (archaebacteria)
- 5,10-methylene-tetrahydromethanopterin + 3-methyl-2-oxobutanoate + H2O -> 2-dehydropantoate + tetrahydromethanopterin in the cytosol. 3-methyl-2-oxobutanoate hydroxymethyltransferase, encoded by c0165.

1,2-propanediol biosynthesis from lactate (engineered)
- (R)-lactate + acetyl-CoA <-> acetate + (R)-lactoyl-CoA in the cytosol. Putative propionate CoA-transferase, encoded by (c2089) or (c5024).
- (S)-lactate + acetyl-CoA <-> (S)-lactoyl-CoA + acetate in the cytosol. Putative propionate CoA-transferase, encoded by (c2089) or (c5024).

tetrahydromethanopterin biosynthesis
- ATP + 6-[1-hydroxyethyl]-7-methyl-7,8-dihydropterin -> AMP + [1-(2-amino-7-methyl-4-oxo-7,8-dihydro-3H-pteridin-6-yl)]ethyl diphosphate + H+ in the cytosol. 2-amino-4-hydroxy-6- hydroxymethyldihydropteridine pyrophosphokinase, encoded by c0175.

nitrate reduction IX (dissimilatory)
- sn-glycerol 3-phosphate + a menaquinone -> glycerone phosphate + a menaquinol in the cytosol. Aerobic glycerol-3-phosphate dehydrogenase, encoded by (c2784) or (c2782) or (c2783) or (c4203).

nitrate reduction I (denitrification)
- nitrite + a reduced cytochrome c551 + 2 H+ <-> nitric oxide + H2O + an oxidized cytochrome c551 in the extracellular. RXN-15838, encoded by c3757.

D-arginine degradation
- an oxidized unknown electron carrier + D-arginine -> a reduced unknown two electron carrier + iminoarginine in the cytosol. D-amino acid dehydrogenase small subunit, encoded by c1638.
- H2O + iminoarginine -> ammonium + 5-guanidino-2-oxopentanoate in the cytosol. RXN-15850, no gene assigned.

starch degradation I
- H2O + a linear malto-oligosaccharide -> β-maltose in the cytosol. Hypothetical protein, encoded by c1655.
- maltose + H2O -> 2 D-glucopyranose in the cytosol. Maltodextrin glucosidase, encoded by (c4489 and c4497) or (c0513).

ursodeoxycholate biosynthesis (bacteria)
- chenodeoxycholate + NAD+ -> NADH + 7-oxolithocholate + H+ in the cytosol. chenodeoxycholate dehydrogenase, encoded by c2011.

5-hexynoate biosynthesis
- a soluble [acyl-carrier protein] + hexanoate + ATP -> AMP + a hexanoyl-[acp] + diphosphate in the cytosol. RXN-16468, encoded by c3431.

protein N-glycosylation (Haloferax volcanii)
- ω-saturated C55 dolichol phosphate + GDP-α-D-mannose -> β-D-mannosyl-(C55 ω-saturated dolichyl phosphate) + GDP in the cytosol. RXN-16602, encoded by c2799.

L-cysteine biosynthesis II (tRNA-dependent)
- an L-cysteinyl-[tRNACys] + H2O -> a tRNACys + H+ + L-cysteine in the cytosol. Peptidyl-tRNA hydrolase, encoded by (c1662) or (c1669) or (c0382) or (c0230).

vanchrobactin biosynthesis
- a holo-[L-seryl-carrier protein] + (L-seryl)adenylate -> an L-seryl-[L-seryl-carrier protein] + AMP + H+ in the cytosol. RXN-16905, encoded by c0673.

phylloquinol biosynthesis
- demethylphylloquinone + NADPH + H+ -> NADP+ + demethylphylloquinol in the cytosol. DT-diaphorase, encoded by c0984.

triclosan resistance
- NADH + a trans-2-enoyl-[acyl-carrier protein] + H+ -> NAD+ + a 2,3,4-saturated fatty acyl-[acp] in the cytosol. Enoyl-[acyl-carrier-protein] reductase (NADH), encoded by c1759.

echinomycin and triostin A biosynthesis
- quinoxaline-2-carboxyl adenylate + an aryl-carrier protein -> AMP + a quinoxaline-2-carboxyl-[aryl-carrier protein] + H+ in the cytosol. Acyl carrier protein, encoded by (c3714) or (c1364) or (c1200) or (c1199).

matairesinol biosynthesis
- hydrogen peroxide + 2 coniferyl alcohol -> 2 H2O + 2 coniferyl alcohol radical in the cytosol. RXN-17352, encoded by (c3008) or (c4900).

peptidoglycan recycling II
- H+ [extracellular] + GlcNAc-1,6-anhMurNAc-L-Ala-γ-D-Glu-DAP-D-Ala [extracellular] <-> H+ [cytosol] + GlcNAc-1,6-anhMurNAc-L-Ala-γ-D-Glu-DAP-D-Ala [cytosol]. muropeptide:proton symport, encoded by c0544.
- a mature peptidoglycan(n) (meso-DAP containing) -> a mature peptidoglycan(n) (meso-DAP containing) + GlcNAc-1,6-anhMurNAc-L-Ala-γ-D-Glu-DAP-D-Ala in the cytosol. Membrane-bound lytic murein transglycosylase E, encoded by (c0248) or (c3551) or (c3255) or (c3384) or (c1643) or (c3081).

heme b biosynthesis IV (Gram-positive bacteria)
- coproporphyrinogen III + 3 dioxygen -> coproporphyrin III + 3 hydrogen peroxide in the cytosol. RXN-17517, encoded by c4721.

cholesterol degradation to androstenedione II (cholesterol dehydrogenase)
- (25S)-3-oxocholest-4-en-26-oyl-CoA <-> (25R)-3-oxocholest-4-en-26-oyl-CoA in the cytosol. RXN-17645, encoded by c2907.

dissimilatory sulfate reduction I (to hydrogen sufide))
- 3 H2O + a [DsrC]-trisulfide + NAD+ <-> a [DsrC protein]-dithiol + sulfite + NADH + 3 H+ in the cytosol. RXN-17803, encoded by (c1107) or (c3733) or (c3322) or (c3323).
- sulfate + H+ + ATP <-> diphosphate + adenosine 5'-phosphosulfate in the cytosol. Sulfate adenylyltransferase, encoded by (c3319) or (c3318).

protein S-nitrosylation and denitrosylation
- NADH + S-nitrosoglutathione + H+ -> NAD+ + S-(hydroxysulfenamide)glutathione in the cytosol. RXN-17884, encoded by c0465.

NiFe(CO)(CN)2 cofactor biosynthesis
- ATP + a HypE hydrogenase maturation protein-S-carboxamide -> ADP + a HypE hydrogenase maturation protein-S-cyanate + H+ + phosphate in the cytosol. Hydrogenase isoenzymes formation protein hypE, encoded by c3290.
- carbamoyl phosphate + a [HypE hydrogenase maturation protein] C-terminal L-cysteine + ATP + H2O -> AMP + a [HypE hydrogenase maturation protein] C-terminal S-carboxamidyl-L-cysteine + phosphate + H+ + diphosphate in the cytosol. HypF carbamoyltransferase, encoded by c3268.

glyphosate degradation III
- ATP + glyphosate -> adenine + α-D-ribose-1-[N-(phosphonomethyl)glycine] 5-triphosphate in the cytosol. RXN-17957, encoded by (c5102) or (c5107).

lupulone and humulone biosynthesis
- 3-methylbutanoate + coenzyme A + ATP -> 3-methylbutanoyl-CoA + AMP + diphosphate in the cytosol. Acetyl-coenzyme A synthetase, encoded by c5064.

colupulone and cohumulone biosynthesis
- isobutanoate + coenzyme A + ATP -> diphosphate + isobutanoyl-CoA + AMP in the cytosol. Acetyl-coenzyme A synthetase, encoded by c5064.

L-isoleucine biosynthesis V
- ATP + 2-methylbutanoate + coenzyme A -> diphosphate + (2S)-2-methylbutanoyl-CoA + AMP in the cytosol. Acetyl-coenzyme A synthetase, encoded by c5064.
- coenzyme A + 2 an oxidized ferredoxin [iron-sulfur] cluster + (3S)-3-methyl-2-oxopentanoate <-> CO2 + 2 a reduced ferredoxin [iron-sulfur] cluster + (2S)-2-methylbutanoyl-CoA + H+ in the cytosol. RXN-19503, encoded by c2747.

nitrate reduction X (dissimilatory, periplasmic)
- 2 an oxidized [NapC protein] [extracellular] + an ubiquinol [cytosol] -> 2 H+ [extracellular] + a ubiquinone [cytosol] + 2 a reduced [NapC protein] [extracellular]. Ferredoxin-type protein napH, encoded by (c2743) or (c2744).

L-cysteine biosynthesis VII (from S-sulfo-L-cysteine)
- thiosulfate + O-acetyl-L-serine <-> S-sulfo-L-cysteine + H+ + acetate in the cytosol. Cysteine synthase B, encoded by c2955.
- S-sulfo-L-cysteine + a glutaredoxin dithiol -> sulfite + L-cysteine + an oxidized glutaredoxin + H+ in the cytosol. RXN-18586, encoded by (c0982) or (c1633).

formate to nitrite electron transfer
- 6 a reduced [NrfB protein] + nitrite + 8 H+ -> 2 H2O + 6 an oxidized [NrfB protein] + ammonium in the extracellular. Cytochrome c552 precursor, encoded by (c5068) or (c5066) or (c5067).

firefly bioluminescence
- D-firefly luciferyl-CoA + H2O -> D-firefly luciferin + coenzyme A + H+ in the cytosol. RXN-18840, encoded by (c0571) or (c1719) or (c0815).

5-oxo-L-proline metabolism
- γ-L-glutamyl 5-phosphate -> phosphate + H+ + 5-oxo-L-proline in the cytosol. RXN-19022, no gene assigned.

sulfide oxidation IV (metazoa)
- S-sulfanylglutathione + sulfite + H+ -> thiosulfate + glutathione in the cytosol. Putative thiosulfate sulfurtransferase ynjE precursor, encoded by (c1321) or (c4202) or (c4436) or (c1779) or (c2158).

One carbon pool by folate
- NADPH + H+ + 7,8-dihydrofolate monoglutamate -> 5,6,7,8-tetrahydrofolate + NADP+ in the cytosol. Dihydrofolate reductase, encoded by (c0058) or (c1998).

acinetobactin biosynthesis
- (2,3-dihydroxybenzoyl)adenylate + an aryl-carrier protein -> H+ + AMP + a 2,3-dihydroxybenzoyl-[aryl-carrier protein] in the cytosol. RXN-19446, encoded by c0681.

bacillibactin biosynthesis
- (2,3-dihydroxybenzoyl)adenylate + a holo-[DhbB aryl-carrier protein] -> AMP + a 2,3-dihydroxybenzoyl-[DhbB aryl-carrier protein] + H+ in the cytosol. RXN-19449, encoded by c0681.

petrobactin biosynthesis
- an apo-[aryl-carrier protein] + coenzyme A -> adenosine 3',5'-bisphosphate + H+ + a holo-[aryl-carrier protein] in the cytosol. Holo-[acyl-carrier protein] synthase, encoded by (c4268) or (c3087).

L-leucine degradation V (oxidative Stickland reaction)
- coenzyme A + 4-methyl-2-oxopentanoate + 2 an oxidized ferredoxin [iron-sulfur] cluster <-> H+ + 3-methylbutanoyl-CoA + CO2 + 2 a reduced ferredoxin [iron-sulfur] cluster in the cytosol. RXN-19534, encoded by c2747.

vitamin K-epoxide cycle
- NAD(P)H + H+ + phylloquinone -> phylloquinol + NAD(P)+ in the cytosol. RXN-19671, encoded by c3768.

glycogen degradation II
- an α-limit dextrin -> a debranched α-limit dextrin in the cytosol. 4-alpha-glucanotransferase, encoded by c4193.
- an α-limit dextrin <-> a α-limit dextrin with short branches in the cytosol. 4-alpha-glucanotransferase, encoded by c4193.

periplasmic disulfide bond formation
- a [reduced DsbB protein] + an electron-transfer quinone -> an electron-transfer quinol + an [oxidized DsbB protein] in the cytosol. RXN-20056, encoded by c1633.

sphingolipid biosynthesis (yeast)
- H+ + L-serine + stearoyl-CoA -> CO2 + coenzyme A + 3-dehydroicosasphinganine in the cytosol. RXN-20396, encoded by c3715.

ophthalmate biosynthesis
- ATP + (S)-2-aminobutanoate + L-glutamate -> ADP + H+ + phosphate + γ-L-glutamyl-(S)-2-aminobutanoate in the cytosol. Glutamate--cysteine ligase, encoded by (c3245) or (c0667).
- γ-L-glutamyl-(S)-2-aminobutanoate + ATP + glycine -> ADP + ophthalmate + H+ + phosphate in the cytosol. Glutathione synthetase, encoded by c3533.

cellulose degradation II (fungi)
- H2O + cellulose -> 2 a cellodextrin in the cytosol. Endoglucanase precursor, encoded by (c4343) or (c4342) or (c2923).

NADPH repair (prokaryotes)
- NADPH + H2O -> (R)-NADPHX in the cytosol. RXN-20456, no gene assigned.
- NADPH + H2O -> (S)-NADPHX in the cytosol. RXN-20457, no gene assigned.

bryostatin biosynthesis
- malonyl-CoA + a holo [BryU acyl-carrier protein] -> coenzyme A + a malonyl-[BryU acyl-carrier protein] in the cytosol. Malonyl CoA-acyl carrier protein transacylase, encoded by (c1361) or (c2463).
- a holo [BryP acyl-carrier protein] + malonyl-CoA -> coenzyme A + a malonyl-[BryP acyl-carrier protein] in the cytosol. Malonyl CoA-acyl carrier protein transacylase, encoded by (c1361) or (c2463).

anandamide biosynthesis I
- H2O + sn-glycero-3-phospho-N-(arachidonoyl)ethanolamine -> sn-glycerol 3-phosphate + anandamide + H+ in the cytosol. Glycerophosphoryl diester phosphodiesterase, periplasmic precursor, encoded by (c2780) or (c4238).
- H2O + an N-arachidonoyl-phosphatidylethanolamine -> a fatty acid + an N-arachidonoyl-2-acyl-1-lysophosphatidylethanolamine + H+ in the cytosol. Phospholipase A1 precursor, encoded by c4742.

D-gulosides conversion to D-glucosides
- a D-guloside + NAD+ -> NADH + a 3-dehydro-D-guloside + H+ in the cytosol. RXN-20680, encoded by (c5437) or (c4505 and c4009) or (c1970) or (c1785) or (c3067) or (c2181) or (c0447).

chlorpyrifos degradation
- chlorpyrifos + H2O -> diethylthiophosphate + 3,5,6-trichloropyridine-2-ol + H+ in the cytosol. Putative phosphotriesterase-related protein, encoded by (c4149) or (c2495).

fructosyllysine and glucosyllysine metabolism
- keto-D-fructose + L-lysine -> N6-(D-glucosyl)-L-lysine + H2O in the cytosol. RXN-20900, no gene assigned.

fatty acid beta-oxidation V (unsaturated, odd number, di-isomerase-dependent)
- NADPH + a (2E,4E)-2,4-dienoyl-CoA + H+ -> NADP+ + a (2E)-2-enoyl-CoA in the cytosol. 2,4-dienoyl-CoA reductase (NADPH), encoded by c3839.

arsenic detoxification (mammals)
- 3 glutathione + arsenous acid -> 3 H2O + arsenic triglutathione in the cytosol. RXN-21019, no gene assigned.

pectin degradation I
- a methyl-esterified homogalacturonan + H2O -> methanol + H+ + a homogalacturonan in the cytosol. RXN-2102, encoded by c0849.

succinate to chytochrome c oxidase via cytochrome c6
- dioxygen [cytosol] + 4 a reduced cytochrome c6 [cytosol] + 8 H+ [cytosol] -> 4 H+ [extracellular] + 4 an oxidized cytochrome c6 [cytosol] + 2 H2O [cytosol]. RXN-21237, encoded by (c1733) or (c5414).
- a plastoquinone [cytosol] + succinate [extracellular] -> a plastoquinol [cytosol] + fumarate [extracellular]. Succinate dehydrogenase flavoprotein subunit, encoded by (c5242) or (c0802) or (c5241) or (c0801) or (c0800) or (c0131) or (c0798) or (c5239) or (c5240).

succinoglycan biosynthesis
- β-D-Glc-(1→3)-6-O-succinoyl-β-D-Glc-(1→3)-β-D-Glc-(1→6)-β-D-Glc-(1→6)-β-D-Glc-(1→4)-6-O-acetyl-β-D-Glc-(1→4)-β-D-Glc-(1→3)-α-D-Gal-PP-Und + phosphoenolpyruvate -> 4,6-pyruvoyl-β-D-Glc-(1→3)-6-O-succinoyl-β-D-Glc-(1→3)-β-D-Glc-(1→6)-β-D-Glc-(1→6)-β-D-Glc-(1→4)-6-O-acetyl-β-D-Glc-(1→4)-β-D-Glc-(1→3)-α-D-Gal-PP-Und + phosphate in the cytosol. RXN-21331, encoded by c2570.

9-decynoate biosynthesis
- a soluble [acyl-carrier protein] + decanoate + ATP -> AMP + a decanoyl-[acyl-carrier protein] + diphosphate in the cytosol. acyl-[acyl-carrier-protein] synthetase  (n-C10:0), encoded by c3431.

cytidylyl molybdenum cofactor sulfurylation
- L-cysteine + a [cytidylyl molybdenum cofactor chaperone]-cytidylyl molybdenum cofactor + a reduced unknown two electron carrier -> a [cytidylyl molybdenum cofactor chaperone]-cytidylyl molybdenum cofactor (sulfo-dioxo) + L-alanine + H2O + an oxidized unknown electron carrier in the cytosol. Cysteine desulfurase, encoded by (c2075) or (c3056) or (c3381).

cyanophycin metabolism
- N-β-aspartyl-L-arginine + H2O -> L-arginine + L-aspartate in the cytosol. RXN-21711, encoded by c5408.

acrylate degradation II
- coenzyme A + acrylate + ATP -> AMP + acryloyl-CoA + diphosphate in the cytosol. Propionate--CoA ligase, encoded by c0454.

lipid A-core biosynthesis (Salmonella)
- galactosyl-(1→6)-glucosyl-(1→3)-(heptosyl)3-Kdo2-lipid A-bisphosphate + UDP-α-D-galactose -> galactosyl-(1→3)-[galactosyl-(1→6)]-glucosyl-(1→3)-(heptosyl)3-Kdo2-lipid A-bisphosphate + UDP + H+ in the cytosol. Lipopolysaccharide 1,3-galactosyltransferase, encoded by c4453.

Kdo transfer to lipid IVA (P. gingivalis)
- CMP-3-deoxy-β-D-manno-octulosonate + lipid IVA (P. gingivalis) -> CMP + α-Kdo-(2→6)-lipid IVA (P. gingivalis) + H+ in the cytosol. 3-deoxy-D-manno-octulosonic-acid transferase, encoded by c4457.

xanthommatin biosynthesis
- 2 3-hydroxy-L-kynurenine + 3 hydrogen peroxide -> 6 H2O + uncyclized xanthommatin in the cytosol. RXN-22274, encoded by (c3008) or (c4900).

arsenate detoxification I
- ATP [cytosol] + H2O [cytosol] + arsenate [extracellular] -> arsenate [cytosol] + ADP [cytosol] + phosphate [cytosol] + H+ [cytosol]. RXN-22326, encoded by c4649.
- an arsenite-[ArsD arsenite metallochaperone] complex [cytosol] + ATP [cytosol] + 4 H2O [cytosol] -> phosphate [cytosol] + arsenous acid [extracellular] + ADP [cytosol] + an [ArsD arsenite metallochaperone] [cytosol] + H+ [cytosol]. RXN-22366, encoded by c1622.

acetoin degradation
- an [acetoin dehydrogenase E2 protein] N6-lipoyl-L-lysine + acetoin -> acetaldehyde + an [acetoin dehydrogenase E2 protein] N6-S-acetyldihydrolipoyl-L-lysine in the cytosol. RXN-22435, encoded by c0142.

benzoyl-CoA degradation I (aerobic)
- (3S)-hydroxyadipyl-CoA <-> H2O + trans-2,3-dehydroadipyl-coA in the cytosol. RXN-2425, encoded by (c5301) or (c5023) or (c4793) or (c2886).
- NAD+ + (3S)-hydroxyadipyl-CoA <-> 3-oxoadipyl-CoA + H+ + NADH in the cytosol. (S)-3-hydroxyacyl-CoA:NAD+ oxidoreductase, encoded by (c2467) or (c2886) or (c4793).

gallate degradation II
- 2-hydroxy-4-oxobutane-1,2,4-tricarboxylate <-> oxaloacetate + pyruvate in the cytosol. 4-Hydroxy-4-carboxymethyl-2-oxoglutarate pyruvate-lyase, encoded by c3870.

ammonia oxidation III
- hydroxylamine + pyruvate -> pyruvic oxime + H2O in the cytosol. RXN-3482, no gene assigned.